One subsystem of Gut microbiome atlas model msp_0086, a genome-scale metabolic model of [Clostridium] symbiosum (metagenomic species pangenome msp_0086): 15 reactions.
The model file names no subsystems; reactions are grouped by the subsystem or pathway that their identifiers have in BiGG, VMH, KEGG or MetaCyc, so a group may be only a fragment of its pathway.

reaction | equation | compartment | EC | gene rule | PMID
L-2-Aminoadipate:2-oxoglutarate aminotransferase | 2-Oxoglutarate + L-2-Aminoadipate ⇌ L-Glutamate + 2-Oxoadipate | cytosol | 2.6.1.39 | - | -
Acetyl-L,L-diaminopimelate aminotransferase | 2-Oxoglutarate + N-acetyl-LL-2,6-diaminopimelate ⇌ L-Glutamate + L-2-Acetamido-6-oxopimelate | cytosol | 2.6.1.- | - | -
N-Succinyl-L-2,6-diaminoheptanedioate:2-ocoglytarate | 2-Oxoglutarate + N-Succinyl-L-2,6-diaminopimelate ⇌ L-Glutamate + N-Succinyl-L-2-amino-6-oxopimelate | cytosol | 2.6.1.17 | - | -
Acetyl-CoA:L-2,3,4,5-tetrahydrodipicolinate N2-acetyltransferase | H2O + Acetyl-CoA + tetrahydrodipicolinate ⇌ CoA + L-2-Acetamido-6-oxopimelate | cytosol | 2.3.1.89 | - | -
N6-Acetyl-LL-2,6-diaminoheptanedioate amidohydrolase | H2O + N-acetyl-LL-2,6-diaminopimelate → Acetate + LL-2,6-Diaminopimelate | cytosol | 3.5.1.47 | - | -
N-Succinyl-LL-2,6-diaminoheptanedioate amidohydrolase | H2O + N-Succinyl-L-2,6-diaminopimelate ⇌ Succinate + LL-2,6-Diaminopimelate | cytosol | 3.5.1.18 | - | -
LL-2,6-Diaminoheptanedioate 2-epimerase | LL-2,6-Diaminopimelate ⇌ meso-2,6-Diaminopimelate | cytosol | 5.1.1.7 | - | -
meso-2,6-Diaminoheptanedioate carboxy-lyase | H+ + meso-2,6-Diaminopimelate → CO2 + L-Lysine | cytosol | 4.1.1.20 | - | -
N6-(L-1,3-Dicarboxypropyl)-L-lysine:NAD+ oxidoreductase | NADH + 2-Oxoglutarate + L-Lysine + H+ → H2O + NAD + Saccharopine | cytosol | 1.5.1.7 | - | -
meso-2,6-diaminoheptanedioate:NADP+ oxidoreductase (deaminating) | H2O + NADP + meso-2,6-Diaminopimelate ⇌ NADPH + NH3 + H+ + L-2-Amino-6-oxopimelate | cytosol | 1.4.1.16 | - | -
UDP-N-acetylmuramoyl-L-alanyl-D-glutamate:meso-2,6- | ATP + meso-2,6-Diaminopimelate + UDP-N-acetylmuramoyl-L-alanyl-D-glutamate → ADP + Phosphate + H+ + UDP-N-acetylmuramoyl-L-alanyl-D-gamma-glutamyl-meso-2-6-diaminopimelate | cytosol | 6.3.2.13 | - | -
UDP-N-acetylmuramoyl-L-alanyl-D-glutamyl-meso-2,6- | ATP + Ala-Ala + UDP-N-acetylmuramoyl-L-alanyl-D-gamma-glutamyl-meso-2-6-diaminopimelate → ADP + Phosphate + H+ + UDP-N-acetylmuramoyl-L-alanyl-D-glutamyl-6-carboxy-L-lysyl-D-alanyl- D-alanine | cytosol | 6.3.2.10, 6.3.2.15 | - | -
LL-2,6-diaminoheptanedioate:2-oxoglutarate aminotransferase | 2-Oxoglutarate + LL-2,6-Diaminopimelate → H2O + L-Glutamate + H+ + tetrahydrodipicolinate | cytosol | 2.6.1.83 | - | -
2,3,4,5-Tetrahydrodipicolinate:NAD+ oxidoreductase | NAD + tetrahydrodipicolinate ⇌ NADH + H+ + Dihydrodipicolinate | cytosol | 1.3.1.26 | - | -
2,3,4,5-Tetrahydrodipicolinate:NADP+ oxidoreductase | NADP + tetrahydrodipicolinate ⇌ NADPH + H+ + Dihydrodipicolinate | cytosol | 1.3.1.26 | - | -

Subsystem: Lysine biosynthesis